EMBL GEMs Clostridium papyrosolvens DSM 2782: Citric Acid Cycle
Organism: Clostridium papyrosolvens DSM 2782
7 reactions and 9 genes.
The model file names no subsystems; reactions are grouped by the subsystem or pathway that their identifiers have in BiGG, VMH, KEGG or MetaCyc, so a group may be only a fragment of its pathway.

- Fumarate + H2O ⇌ L-Malate in the cytosol. Fumarase (EC 4.2.1.2), encoded by (WP_004616969.1 and WP_004616970.1) or (WP_004621301.1 and WP_004621303.1).
- L-Malate + NAD+ ⇌ H+ + NADH + Oxaloacetate in the cytosol. Malate dehydrogenase (EC 1.1.1.37), encoded by WP_004621171.1.
- Acetyl-CoA + H2O + Oxaloacetate → Citrate + CoA + H+ in the cytosol. Citrate synthase (EC 2.3.3.3), encoded by WP_004618768.1 or WP_004621726.1.
- Citrate ⇌ Isocitrate in the cytosol. Aconitase (EC 4.2.1.3), encoded by WP_004621727.1.
- Cis-Aconitate + H2O ⇌ Isocitrate in the cytosol. Aconitase (half-reaction B, Isocitrate hydro-lyase) (EC 4.2.1.3), encoded by WP_004621727.1.
- Isocitrate + NADP+ ⇌ 2-Oxoglutarate + CO2 + NADPH in the cytosol. Isocitrate dehydrogenase (NADP) (EC 1.1.1.42), encoded by WP_004618780.1.
- Citrate ⇌ Cis-Aconitate + H2O in the cytosol. Aconitase (half-reaction A, Citrate hydro-lyase) (EC 4.2.1.3), encoded by WP_004621727.1.